A KEGG organism pathway
Organism: Tetragenococcus osmophilus (Prokaryotes > Bacteria > Bacilli > Tetragenococcus)
Projected from a reference pathway through KEGG orthologs, so not all of it need apply to this organism.

Reaction sequence 1
Step 1: UMP <=> UDP. ATP + UMP <=> ADP + UDP (R00158, EC 2.7.4.22). Catalysed by uridylate kinase: C7K38_08250.
Step 2: UDP <=> UTP. ATP + UDP <=> ADP + UTP (R00156, EC 2.7.4.6). Catalysed by nucleoside-diphosphate kinase: C7K38_04155.
Step 3: UTP => CTP. ATP + UTP + Ammonia <=> ADP + Orthophosphate + CTP (R00571, EC 6.3.4.2). Catalysed by CTP synthase: C7K38_01125. Alternatively: ATP + UTP + L-Glutamine + H2O <=> ADP + Orthophosphate + CTP + L-Glutamate (R00573, EC 6.3.4.2). Catalysed by CTP synthase: C7K38_01125.
Step 4: CTP <=> CDP. ATP + CDP <=> ADP + CTP (R00570, EC 2.7.4.6). Catalysed by nucleoside-diphosphate kinase: C7K38_04155.

Reaction sequence 2
Step 1: Pantothenate => D-4'-Phosphopantothenate. ATP + Pantothenate <=> ADP + D-4'-Phosphopantothenate (R03018, EC 2.7.1.33). Catalysed by type I pantothenate kinase: C7K38_05460.
Step 2: D-4'-Phosphopantothenate => (R)-4'-Phosphopantothenoyl-L-cysteine. CTP + D-4'-Phosphopantothenate + L-Cysteine <=> CMP + Diphosphate + (R)-4'-Phosphopantothenoyl-L-cysteine (R04231, EC 6.3.2.5). Catalysed by phosphopantothenate---cysteine ligase (CTP): coaB (C7K38_00525).
Step 3: (R)-4'-Phosphopantothenoyl-L-cysteine => Pantetheine 4'-phosphate. (R)-4'-Phosphopantothenoyl-L-cysteine <=> Pantetheine 4'-phosphate + CO2 (R03269, EC 4.1.1.36). Catalysed by phosphopantothenoylcysteine decarboxylase: coaC (C7K38_00530).
Step 4: Pantetheine 4'-phosphate => Dephospho-CoA. ATP + Pantetheine 4'-phosphate <=> Diphosphate + Dephospho-CoA (R03035, EC 2.7.7.3). Catalysed by pantetheine-phosphate adenylyltransferase: coaD (C7K38_10090).
Step 5: Dephospho-CoA => CoA. ATP + Dephospho-CoA <=> ADP + CoA (R00130, EC 2.7.1.24). Catalysed by dephospho-CoA kinase: C7K38_10020.

Reaction sequence 3
Step 1: IMP => N6-(1,2-Dicarboxyethyl)-AMP. GTP + IMP + L-Aspartate <=> GDP + Orthophosphate + N6-(1,2-Dicarboxyethyl)-AMP (R01135, EC 6.3.4.4). Catalysed by adenylosuccinate synthase: C7K38_04335.
Step 2: N6-(1,2-Dicarboxyethyl)-AMP => AMP. N6-(1,2-Dicarboxyethyl)-AMP <=> Fumarate + AMP (R01083, EC 4.3.2.2). Catalysed by adenylosuccinate lyase: C7K38_07905, C7K38_10195.
Step 3: AMP => ADP. ATP + AMP <=> 2 ADP (R00127, EC 2.7.4.3). Catalysed by adenylate kinase: C7K38_05690.
Step 4: ADP => ATP. ATP + NDP <=> ADP + Nucleoside triphosphate (R00331, EC 2.7.4.6). Catalysed by nucleoside-diphosphate kinase: C7K38_04155.

Reaction sequence 4
Step 1: Tetrahydrofolate => 5,10-Methylenetetrahydrofolate. 5,10-Methylenetetrahydrofolate + Glycine + H2O <=> Tetrahydrofolate + L-Serine (R00945, EC 2.1.2.1). Catalysed by glycine hydroxymethyltransferase: glyA (C7K38_03695).
Step 2: 5,10-Methylenetetrahydrofolate <=> 5,10-Methenyltetrahydrofolate. 5,10-Methylenetetrahydrofolate + NADP+ <=> 5,10-Methenyltetrahydrofolate + NADPH (R01220, EC 1.5.1.5). Catalysed by methylenetetrahydrofolate dehydrogenase (NADP+) / methenyltetrahydrofolate cyclohydrolase: C7K38_07200.
Step 3: 5,10-Methenyltetrahydrofolate <=> 10-Formyltetrahydrofolate. 5,10-Methenyltetrahydrofolate + H2O <=> 10-Formyltetrahydrofolate + H+ (R01655, EC 3.5.4.9). Catalysed by methylenetetrahydrofolate dehydrogenase (NADP+) / methenyltetrahydrofolate cyclohydrolase: C7K38_07200.
Step 4: 10-Formyltetrahydrofolate => Tetrahydrofolate. Tetrahydrofolate + Formate + ATP <=> ADP + Orthophosphate + 10-Formyltetrahydrofolate (R00943, EC 6.3.4.3). Catalysed by formate--tetrahydrofolate ligase: C7K38_09450.

Reaction sequence 5 (genes listed for only part of it)
Step 1: Malonyl-[acyl-carrier protein] => Malonyl-[acp] methyl ester. Reaction R09543. No gene is listed for this step.
Step 2: Malonyl-[acp] methyl ester => 3-Ketoglutaryl-[acp] methyl ester. Malonyl-[acp] methyl ester + Malonyl-[acyl-carrier protein] <=> 3-Ketoglutaryl-[acp] methyl ester + CO2 + Acyl-carrier protein (R10115, EC 2.3.1.179). Catalysed by 3-oxoacyl-[acyl-carrier-protein] synthase II: fabF (C7K38_08390).
Step 3: 3-Ketoglutaryl-[acp] methyl ester => 3-Hydroxyglutaryl-[acp] methyl ester. 3-Ketoglutaryl-[acp] methyl ester + NADPH + H+ <=> 3-Hydroxyglutaryl-[acp] methyl ester + NADP+ (R10116, EC 1.1.1.100). Catalysed by 3-oxoacyl-[acyl-carrier protein] reductase: fabG (C7K38_08385), C7K38_09375.
Step 4: 3-Hydroxyglutaryl-[acp] methyl ester => Enoylglutaryl-[acp] methyl ester. 3-Hydroxyglutaryl-[acp] methyl ester <=> Enoylglutaryl-[acp] methyl ester + H2O (R10117, EC 4.2.1.59). Catalysed by 3-hydroxyacyl-[acyl-carrier-protein] dehydratase: fabZ (C7K38_08400), fabZ (C7K38_09180).
Step 5: Enoylglutaryl-[acp] methyl ester => Glutaryl-[acp] methyl ester. Enoylglutaryl-[acp] methyl ester + NADPH + H+ <=> Glutaryl-[acp] methyl ester + NADP+ (R10118, EC 1.3.1.10). Catalysed by enoyl-[acyl-carrier protein] reductase I: C7K38_09175.
Step 6: Glutaryl-[acp] methyl ester => 3-Ketopimeloyl-[acp] methyl ester. Glutaryl-[acp] methyl ester + Malonyl-[acyl-carrier protein] <=> 3-Ketopimeloyl-[acp] methyl ester + CO2 + Acyl-carrier protein (R10119, EC 2.3.1.179). Catalysed by 3-oxoacyl-[acyl-carrier-protein] synthase II: fabF.
Step 7: 3-Ketopimeloyl-[acp] methyl ester => 3-Hydroxypimeloyl-[acp] methyl ester. 3-Ketopimeloyl-[acp] methyl ester + NADPH + H+ <=> 3-Hydroxypimeloyl-[acp] methyl ester + NADP+ (R10120, EC 1.1.1.100). Catalysed by 3-oxoacyl-[acyl-carrier protein] reductase: fabG, C7K38_09375.
Step 8: 3-Hydroxypimeloyl-[acp] methyl ester => Enoylpimeloyl-[acp] methyl ester. 3-Hydroxypimeloyl-[acp] methyl ester <=> Enoylpimeloyl-[acp] methyl ester + H2O (R10121, EC 4.2.1.59). Catalysed by 3-hydroxyacyl-[acyl-carrier-protein] dehydratase: fabZ.
Step 9: Enoylpimeloyl-[acp] methyl ester => Pimeloyl-[acyl-carrier protein] methyl ester. Enoylpimeloyl-[acp] methyl ester + NADPH + H+ <=> Pimeloyl-[acyl-carrier protein] methyl ester + NADP+ (R10122, EC 1.3.1.10). Catalysed by enoyl-[acyl-carrier protein] reductase I: C7K38_09175.
Step 10: Pimeloyl-[acyl-carrier protein] methyl ester => Pimeloyl-[acyl-carrier protein]. Reaction R09725. No gene is listed for this step.

Reaction sequence 6
Step 1: L-Glutamine => Carbamoyl phosphate. 2 ATP + L-Glutamine + HCO3- + H2O <=> 2 ADP + Orthophosphate + L-Glutamate + Carbamoyl phosphate (R00575, EC 6.3.5.5). Catalysed by carbamoyl-phosphate synthase large subunit: C7K38_09495; carbamoyl-phosphate synthase small subunit: C7K38_09490.
Step 2: Carbamoyl phosphate => N-Carbamoyl-L-aspartate. Carbamoyl phosphate + L-Aspartate <=> Orthophosphate + N-Carbamoyl-L-aspartate (R01397, EC 2.1.3.2). Catalysed by aspartate carbamoyltransferase catalytic subunit: C7K38_09480.
Step 3: N-Carbamoyl-L-aspartate => (S)-Dihydroorotate. (S)-Dihydroorotate + H2O <=> N-Carbamoyl-L-aspartate (R01993, EC 3.5.2.3). Catalysed by dihydroorotase: C7K38_09485.
Step 4: (S)-Dihydroorotate => Orotate. (S)-Dihydroorotate + Fumarate <=> Orotate + Succinate (R01867, EC 1.3.98.1). Catalysed by dihydroorotate dehydrogenase (fumarate): C7K38_09730.
Step 5: Orotate + 5-Phospho-alpha-D-ribose 1-diphosphate => Orotidine 5'-phosphate. Orotidine 5'-phosphate + Diphosphate <=> Orotate + 5-Phospho-alpha-D-ribose 1-diphosphate (R01870, EC 2.4.2.10). Catalysed by orotate phosphoribosyltransferase: C7K38_09505.
Step 6: Orotidine 5'-phosphate => UMP. Orotidine 5'-phosphate <=> UMP + CO2 (R00965, EC 4.1.1.23). Catalysed by orotidine-5'-phosphate decarboxylase: C7K38_09500.

Reaction sequence 7 (genes listed for only part of it)
Step 1: Chorismate <=> Isochorismate. Reaction R01717. No gene is listed for this step.
Step 2: Isochorismate => 2-Succinyl-5-enolpyruvyl-6-hydroxy-3-cyclohexene-1-carboxylate. Reaction R08165. No gene is listed for this step.
Step 3: 2-Succinyl-5-enolpyruvyl-6-hydroxy-3-cyclohexene-1-carboxylate => (1R,6R)-6-Hydroxy-2-succinylcyclohexa-2,4-diene-1-carboxylate. Reaction R08166. No gene is listed for this step.
Step 4: (1R,6R)-6-Hydroxy-2-succinylcyclohexa-2,4-diene-1-carboxylate => 2-Succinylbenzoate. Reaction R04031. No gene is listed for this step.
Step 5: 2-Succinylbenzoate => 2-Succinylbenzoyl-CoA. ATP + 2-Succinylbenzoate + CoA <=> AMP + Diphosphate + 2-Succinylbenzoyl-CoA (R04030, EC 6.2.1.26). Catalysed by o-succinylbenzoate---CoA ligase: menE (C7K38_02285).
Step 6: 2-Succinylbenzoyl-CoA => 1,4-Dihydroxy-2-naphthoyl-CoA. 2-Succinylbenzoyl-CoA <=> 1,4-Dihydroxy-2-naphthoyl-CoA + H2O (R07263, EC 4.1.3.36). Catalysed by naphthoate synthase: C7K38_02290.
Step 7: 1,4-Dihydroxy-2-naphthoyl-CoA => 1,4-Dihydroxy-2-naphthoate. 1,4-Dihydroxy-2-naphthoyl-CoA + H2O <=> 1,4-Dihydroxy-2-naphthoate + CoA (R07262, EC 3.1.2.28). Catalysed by 1,4-dihydroxy-2-naphthoyl-CoA hydrolase: C7K38_02295.
Step 8: 1,4-Dihydroxy-2-naphthoate + all-trans-Polyprenyl diphosphate => Demethylmenaquinol. all-trans-Polyprenyl diphosphate + 1,4-Dihydroxy-2-naphthoate <=> Demethylmenaquinol + Diphosphate + CO2 (R10757, EC 2.5.1.74). Catalysed by 1,4-dihydroxy-2-naphthoate polyprenyltransferase: C7K38_04850.
Step 9: Demethylmenaquinol => Menaquinol. Demethylmenaquinol + S-Adenosyl-L-methionine <=> Menaquinol + S-Adenosyl-L-homocysteine (R09736, EC 2.1.1.163). Catalysed by demethylmenaquinone methyltransferase / 2-methoxy-6-polyprenyl-1,4-benzoquinol methylase: C7K38_06585.

Further reactions
- L-Glutamate => L-Glutamyl-tRNA(Glu). tRNA(Glu) + L-Glutamate + ATP <=> L-Glutamyl-tRNA(Glu) + Diphosphate + AMP (R05578, EC 6.1.1.24). Catalysed by nondiscriminating glutamyl-tRNA synthetase: C7K38_04275.
- 5-Amino-6-(5'-phospho-D-ribitylamino)uracil => 5-Amino-6-(1-D-ribitylamino)uracil. 5-Amino-6-(5'-phospho-D-ribitylamino)uracil + H2O <=> 5-Amino-6-(1-D-ribitylamino)uracil + Orthophosphate (R07280, EC 3.1.3.104). Catalysed by 5-amino-6-(5-phospho-D-ribitylamino)uracil phosphatase: C7K38_07645.
- Riboflavin => FMN. ATP + Riboflavin <=> ADP + FMN (R00549, EC 2.7.1.26). Catalysed by riboflavin kinase / FMN adenylyltransferase: C7K38_08980.
- FMN => FAD. ATP + FMN <=> Diphosphate + FAD (R00161, EC 2.7.7.2). Catalysed by riboflavin kinase / FMN adenylyltransferase: C7K38_08980.
- Adenylyl-[sulfur-carrier protein] => Thiocarboxy-[sulfur-carrier protein]. [Enzyme]-S-sulfanylcysteine + Adenylyl-[sulfur-carrier protein] + Reduced acceptor <=> AMP + Thiocarboxy-[sulfur-carrier protein] + [Enzyme]-cysteine + Acceptor (R07461, EC 2.8.1.4). Catalysed by tRNA uracil 4-sulfurtransferase: C7K38_01240.
- 4-Amino-2-methyl-5-(phosphooxymethyl)pyrimidine => 4-Amino-5-hydroxymethyl-2-methylpyrimidine diphosphate. ATP + 4-Amino-2-methyl-5-(phosphooxymethyl)pyrimidine <=> ADP + 4-Amino-5-hydroxymethyl-2-methylpyrimidine diphosphate (R04509, EC 2.7.4.7). Catalysed by hydroxymethylpyrimidine/phosphomethylpyrimidine kinase: thiD (C7K38_04120).
- 4-Amino-5-hydroxymethyl-2-methylpyrimidine diphosphate + 2-(2-Carboxy-4-methylthiazol-5-yl)ethyl phosphate => Thiamin monophosphate. 4-Amino-5-hydroxymethyl-2-methylpyrimidine diphosphate + 2-(2-Carboxy-4-methylthiazol-5-yl)ethyl phosphate <=> Thiamin monophosphate + Diphosphate + CO2 (R10712, EC 2.5.1.3). Catalysed by thiamine-phosphate pyrophosphorylase: C7K38_04125.
- 2-Methoxy-6-all-trans-polyprenyl-1,4-benzoquinol => 5-Methoxy-2-methyl-3-(all-trans-polyprenyl)benzene-1,4-diol. S-Adenosyl-L-methionine + 2-Methoxy-6-all-trans-polyprenyl-1,4-benzoquinol <=> S-Adenosyl-L-homocysteine + 5-Methoxy-2-methyl-3-(all-trans-polyprenyl)benzene-1,4-diol (R09737, EC 2.1.1.201). Catalysed by demethylmenaquinone methyltransferase / 2-methoxy-6-polyprenyl-1,4-benzoquinol methylase: C7K38_06585.
- Cob(II)yrinate a,c diamide => Adenosyl cobyrinate a,c diamide. 2 ATP + 2 Cob(II)yrinate a,c diamide + [Reduced NADPH---hemoprotein reductase] <=> 2 Triphosphate + 2 Adenosyl cobyrinate a,c diamide + [Oxidized NADPH---hemoprotein reductase] (R12184, EC 2.5.1.17). Catalysed by cob(I)alamin adenosyltransferase: C7K38_08840.
- Nicotinate D-ribonucleotide => Deamino-NAD+. ATP + Nicotinate D-ribonucleotide <=> Diphosphate + Deamino-NAD+ (R03005, EC 2.7.7.18). Catalysed by nicotinate-nucleotide adenylyltransferase: nadD (C7K38_08865).
- Deamino-NAD+ => NAD+. ATP + Deamino-NAD+ + Ammonia <=> AMP + Diphosphate + NAD+ (R00189, EC 6.3.1.5). Catalysed by NAD+ synthase: C7K38_00605.
- D-Fructose 6-phosphate => D-Mannose 6-phosphate. D-Mannose 6-phosphate <=> D-Fructose 6-phosphate (R00772, EC 5.3.1.8). Catalysed by mannose-6-phosphate isomerase: manA (C7K38_03775), C7K38_07915.
- Dihydropteroate => Dihydrofolate. ATP + Dihydropteroate + L-Glutamate <=> ADP + Orthophosphate + Dihydrofolate (R02237, EC 6.3.2.12, 6.3.2.17). Catalysed by dihydrofolate synthase / folylpolyglutamate synthase: C7K38_01220.
- Dihydrofolate <=> Tetrahydrofolate. Tetrahydrofolate + NAD+ <=> Dihydrofolate + NADH + H+ (R00936, EC 1.5.1.3). Catalysed by dihydrofolate reductase: C7K38_10445.
- Dihydrofolate <=> Tetrahydrofolate. Tetrahydrofolate + NADP+ <=> Dihydrofolate + NADPH + H+ (R00939, EC 1.5.1.3). Catalysed by dihydrofolate reductase: C7K38_10445.
- D-Glucose 1-phosphate => UDP-glucose. UTP + D-Glucose 1-phosphate <=> Diphosphate + UDP-glucose (R00289, EC 2.7.7.9). Catalysed by UTP--glucose-1-phosphate uridylyltransferase: galU (C7K38_00035), galU (C7K38_01790).
- UDP-glucose => UDP-glucuronate. UDP-glucose + H2O + 2 NAD+ <=> UDP-glucuronate + 2 NADH + 2 H+ (R00286, EC 1.1.1.22). Catalysed by UDPglucose 6-dehydrogenase: C7K38_02730.
- 2-Oxo-3-hydroxy-4-phosphobutanoate <=> O-Phospho-4-hydroxy-L-threonine. O-Phospho-4-hydroxy-L-threonine + 2-Oxoglutarate <=> 2-Oxo-3-hydroxy-4-phosphobutanoate + L-Glutamate (R05085, EC 2.6.1.52). Catalysed by phosphoserine aminotransferase: C7K38_03100.
- 2-Dehydropantoate => (R)-Pantoate. (R)-Pantoate + NADP+ <=> 2-Dehydropantoate + NADPH + H+ (R02472, EC 1.1.1.169). Catalysed by 2-dehydropantoate 2-reductase: C7K38_00945.
- Thiamine => Thiamin diphosphate. ATP + Thiamine <=> AMP + Thiamin diphosphate (R00619, EC 2.7.6.2). Catalysed by thiamine pyrophosphokinase: C7K38_04640.
- (2R)-3-Sulfolactate => 3-Sulfopyruvate. (2R)-3-Sulfolactate + NAD+ <=> 3-Sulfopyruvate + NADH + H+ (R07136, EC 1.1.1.337). Catalysed by L-2-hydroxycarboxylate dehydrogenase (NAD+): C7K38_02045.
- L-Valine <=> 3-Methyl-2-oxobutanoic acid. L-Valine + 2-Oxoglutarate <=> 3-Methyl-2-oxobutanoic acid + L-Glutamate (R01214, EC 2.6.1.42). Catalysed by branched-chain amino acid aminotransferase: C7K38_06490.
- 3-Aminopropanal => beta-Alanine. 3-Aminopropanal + NAD+ + H2O <=> beta-Alanine + NADH + H+ (R00904, EC 1.2.1.3). Catalysed by aldehyde dehydrogenase (NAD+): C7K38_09665.
- Dihydrolipoylprotein => Enzyme N6-(dihydrolipoyl)lysine. Dihydrolipoylprotein + Lipoyl-carrier protein E2 <=> Glycine cleavage system H + Enzyme N6-(dihydrolipoyl)lysine (R12432, EC 2.3.1.204). Catalysed by lipoyl-[GcvH]:protein N-lipoyltransferase: C7K38_00370.
- Phylloquinone => Phylloquinol. Phylloquinone + NADH + H+ <=> Phylloquinol + NAD+ (R03816, EC 1.6.5.2). Catalysed by NAD(P)H dehydrogenase (quinone): C7K38_07435.
- 4-Methyl-5-(2-phosphooxyethyl)thiazole + 4-Amino-5-hydroxymethyl-2-methylpyrimidine diphosphate => Thiamin monophosphate. 4-Amino-5-hydroxymethyl-2-methylpyrimidine diphosphate + 4-Methyl-5-(2-phosphooxyethyl)thiazole <=> Diphosphate + Thiamin monophosphate (R03223, EC 2.5.1.3). Catalysed by thiamine-phosphate pyrophosphorylase: C7K38_04125.
- Menaquinone => Menaquinol. Menaquinone + H+ + NADH <=> Menaquinol + NAD+ (R02964, EC 1.6.5.2). Catalysed by NAD(P)H dehydrogenase (quinone): C7K38_07435.
- NAD+ => NADP+. ATP + NAD+ <=> ADP + NADP+ (R00104, EC 2.7.1.23). Catalysed by NAD+ kinase: C7K38_06915.
- Dihydrofolate <=> Folate. Dihydrofolate + NAD+ <=> Folate + NADH + H+ (R02235, EC 1.5.1.3). Catalysed by dihydrofolate reductase: C7K38_10445.
- Folate => Tetrahydrofolate. Tetrahydrofolate + 2 NAD+ <=> Folate + 2 NADH + 2 H+ (R00937, EC 1.5.1.3). Catalysed by dihydrofolate reductase: C7K38_10445.
- Tetrahydrofolate <=> THF-L-glutamate. ATP + Tetrahydrofolate + L-Glutamate <=> ADP + Orthophosphate + THF-L-glutamate (R00942, EC 6.3.2.17). Catalysed by dihydrofolate synthase / folylpolyglutamate synthase: C7K38_01220.
- Folate => Tetrahydrofolate. Tetrahydrofolate + 2 NADP+ <=> Folate + 2 NADPH + 2 H+ (R00940, EC 1.5.1.3). Catalysed by dihydrofolate reductase: C7K38_10445.
- Dihydrofolate <=> Folate. Dihydrofolate + NADP+ <=> Folate + NADPH + H+ (R02236, EC 1.5.1.3). Catalysed by dihydrofolate reductase: C7K38_10445.
- 4-Amino-5-hydroxymethyl-2-methylpyrimidine => 4-Amino-2-methyl-5-(phosphooxymethyl)pyrimidine. ATP + 4-Amino-5-hydroxymethyl-2-methylpyrimidine <=> ADP + 4-Amino-2-methyl-5-(phosphooxymethyl)pyrimidine (R03471, EC 2.7.1.49). Catalysed by hydroxymethylpyrimidine/phosphomethylpyrimidine kinase: thiD.
- 5-(2-Hydroxyethyl)-4-methylthiazole => 4-Methyl-5-(2-phosphooxyethyl)thiazole. ATP + 5-(2-Hydroxyethyl)-4-methylthiazole <=> ADP + 4-Methyl-5-(2-phosphooxyethyl)thiazole (R04448, EC 2.7.1.50). Catalysed by hydroxyethylthiazole kinase: C7K38_04130.
- Enzyme N6-(dihydrolipoyl)lysine <=> Enzyme N6-(lipoyl)lysine. Enzyme N6-(dihydrolipoyl)lysine + NAD+ <=> Enzyme N6-(lipoyl)lysine + NADH + H+ (R07618, EC 1.8.1.4). Catalysed by dihydrolipoyl dehydrogenase: lpdA (C7K38_10140).
- Pyridoxal <=> Pyridoxal phosphate. ATP + Pyridoxal <=> ADP + Pyridoxal phosphate (R00174, EC 2.7.1.35). Catalysed by pyridoxine kinase: thiD (C7K38_05570).
- L-Methionine => S-Adenosyl-L-methionine. Orthophosphate + Diphosphate + S-Adenosyl-L-methionine <=> ATP + L-Methionine + H2O (R00177, EC 2.5.1.6). Catalysed by S-adenosylmethionine synthetase: C7K38_05105.
- Nicotinate => Nicotinate D-ribonucleotide. Nicotinate D-ribonucleotide + Diphosphate + ADP + Orthophosphate <=> Nicotinate + 5-Phospho-alpha-D-ribose 1-diphosphate + ATP + H2O + H+ (R01724, EC 6.3.4.21). Catalysed by nicotinate phosphoribosyltransferase: C7K38_00610.
- Cob(I)alamin => Cobamide coenzyme. ATP + Cob(I)alamin <=> Triphosphate + Cobamide coenzyme (R01492, EC 2.5.1.17). Catalysed by cob(I)alamin adenosyltransferase: C7K38_08840.
- Pyridoxine <=> Pyridoxine phosphate. ATP + Pyridoxine <=> ADP + Pyridoxine phosphate (R01909, EC 2.7.1.35). Catalysed by pyridoxine kinase: thiD.
- L-Cysteine => [Enzyme]-S-sulfanylcysteine. [Enzyme]-cysteine + L-Cysteine <=> [Enzyme]-S-sulfanylcysteine + L-Alanine (R07460, EC 2.8.1.7). Catalysed by cysteine desulfurase: C7K38_01245, C7K38_06250.
- Octanoic acid => [Lipoyl-carrier protein E2]-N6-octanoyl-L-lysine. ATP + Octanoic acid + Lipoyl-carrier protein E2 <=> [Lipoyl-carrier protein E2]-N6-octanoyl-L-lysine + AMP + Diphosphate (R12429, EC 6.3.1.20). Catalysed by lipoate---protein ligase: C7K38_06635, C7K38_06785, C7K38_07095.
- 7,8-Dihydrobiopterin => Tetrahydrobiopterin. Tetrahydrobiopterin + NADP+ <=> 7,8-Dihydrobiopterin + NADPH + H+ (R11765, EC 1.5.1.3). Catalysed by dihydrofolate reductase: C7K38_10445.
- THF-polyglutamate <=> THF-polyglutamate. ATP + THF-polyglutamate(n) + L-Glutamate <=> ADP + Orthophosphate + THF-polyglutamate(n+1) (R04241, EC 6.3.2.17). Catalysed by dihydrofolate synthase / folylpolyglutamate synthase: C7K38_01220.

Name of this pathway: Biosynthesis of cofactors - Tetragenococcus osmophilus
KEGG pathway too01240
Class: Pathway map

Modules complete in this genome
- Adenine ribonucleotide biosynthesis, IMP => ADP,ATP (M00049)
- Pyrimidine ribonucleotide biosynthesis, UMP => UDP/UTP,CDP/CTP (M00052)
- C1-unit interconversion, prokaryotes (M00140)
- Coenzyme A biosynthesis, pantothenate => CoA (M00120)
